One subsystem of Arnold2014_fum2_Cntl_Loopless_Cyclic (HAHerrmann/FluxSamplingCol0Fum2), a genome-scale metabolic model of Arabidopsis thaliana: 5 reactions and 15 genes.

- Nicotinamide adenine dinucleotide phosphate + Glucose 6-phosphate -> H+, proton + Glucono-delta-lactone-6-phosphate + Nicotinamide adenine dinucleotide phosphate - reduced in the chloroplast. G6P dehydrogenase (EC 1.1.1.49), encoded by G6PD2 [AT5G13110] or G6PD3 [AT1G24280] or G6PD5 [AT3G27300] or G6PD1 [AT5G35790] or G6PD4 [AT1G09420]. Closed in the default model.
- Glucono-delta-lactone-6-phosphate + H2O, water -> 6-Phospho-D-gluconate + H+, proton in the chloroplast. 6-Phosphogluconolactonase (EC 3.1.1.31), encoded by PGL1 [AT1G13700] or PGL2 [AT3G49360] or PGL5 [AT5G24420] or PGL4 [AT5G24410] or EMB2024 [AT5G24400]. Closed in the default model.
- Nicotinamide adenine dinucleotide + 6-Phospho-D-gluconate -> CO2, carbon dioxide + Ribulose 5-phosphate + Nicotinamide adenine dinucleotide - reduced in the chloroplast. 6PG dehydrogenase (EC 1.1.1.44), encoded by AT3G02360 or AT1G64190 or AT5G41670. Closed in the default model.
- Nicotinamide adenine dinucleotide phosphate + 6-Phospho-D-gluconate -> Ribulose 5-phosphate + CO2, carbon dioxide + Nicotinamide adenine dinucleotide phosphate - reduced in the chloroplast. 6PG dehydrogenase (EC 1.1.1.44), encoded by AT3G02360 or AT1G64190 or AT5G41670. Closed in the default model.
- Sedoheptulose 7-phosphate + Glyceraldehyde 3-phosphate -> Fructose 6-phosphate + Erythrose 4-phosphate in the chloroplast. Transaldolase (EC 2.2.1.2), encoded by TRA2 [AT5G13420] or AT1G12230. Closed in the default model.

Genes: G6PD2, G6PD3, G6PD5, G6PD1, G6PD4, PGL1, PGL2, PGL5, PGL4, EMB2024, AT3G02360, AT1G64190, AT5G41670, TRA2, AT1G12230

Subsystem: pentose phosphate pathway